Cardiolipin Biosynthesis CL(20:4(5Z,8Z,11Z,14Z)/16:1(9Z)/16:1(9Z)/18:2(9Z,12Z)) (SMP0316376)

Organism: Mus musculus
Category: Metabolite Pathway / Metabolic

Summary:
Cardiolipin (CL) is an important component of the inner mitochondrial membrane where it constitutes about 20% of the total lipid composition. It is essential for the optimal function of numerous enzymes that are involved in mitochondrial energy metabolism (Wikipedia). Cardiolipin biosynthesis occurs mainly in the mitochondria, but there also exists an alternative synthesis route for CDP-diacylglycerol that takes place in the endoplasmic reticulum. This second route may supplement this pathway. All membrane-localized enzymes are coloured dark green in the image. First, dihydroxyacetone phosphate (or glycerone phosphate) from glycolysis is used by the cytosolic enzyme glycerol-3-phosphate dehydrogenase [NAD(+)] to synthesize sn-glycerol 3-phosphate. Second, the mitochondrial outer membrane enzyme glycerol-3-phosphate acyltransferase esterifies an acyl-group to the sn-1 position of sn-glycerol 3-phosphate to form 1-acyl-sn-glycerol 3-phosphate (lysophosphatidic acid or LPA). Third, the enzyme 1-acyl-sn-glycerol-3-phosphate acyltransferase converts LPA into phosphatidic acid (PA or 1,2-diacyl-sn-glycerol 3-phosphate) by esterifying an acyl-group to the sn-2 position of the glycerol backbone. PA is then transferred to the inner mitochondrial membrane to continue cardiolipin synthesis. Fourth, magnesium-dependent phosphatidate cytidylyltransferase catalyzes the conversion of PA into CDP-diacylglycerol. Fifth, CDP-diacylglycerol--glycerol-3-phosphate 3-phosphatidyltransferase synthesizes phosphatidylglycerophosphate (PGP). Sixth, phosphatidylglycerophosphatase and protein-tyrosine phosphatase dephosphorylates PGP to form phosphatidylglycerol (PG). Last, cardiolipin synthase catalyzes the synthesis of cardiolipin by transferring a phosphatidyl group from a second CDP-diacylglycerol to PG. It requires a divalent metal cation cofactor.

Reactions among these elements:
1. Dihydroxyacetone phosphate + NADH => Glycerol 3-phosphate + NAD; enzyme: Glycerol-3-phosphate dehydrogenase [NAD(+)], cytoplasmic (Gpd1)
2. Arachidonyl-CoA + Glycerol 3-phosphate => Coenzyme A + LysoPA(20:4(5Z,8Z,11Z,14Z)/0:0); enzyme: Glycerol-3-phosphate acyltransferase (Gpam)
3. LysoPA(20:4(5Z,8Z,11Z,14Z)/0:0) + Palmitoleyl-CoA => PA(20:4(5Z,8Z,11Z,14Z)/16:1(9Z)) + Coenzyme A; enzyme: 1-Acyl-sn-glycerol-3-phosphate acyltransferase epsilon (Agpat5)
4. Cytidine triphosphate + PA(20:4(5Z,8Z,11Z,14Z)/16:1(9Z)) => Pyrophosphate + CDP-DG(20:4(5Z,8Z,11Z,14Z)/16:1(9Z)); enzyme: Phosphatidate cytidylyltransferase 2 (Cds2)
5. CDP-DG(20:4(5Z,8Z,11Z,14Z)/16:1(9Z)) + Glycerol 3-phosphate => PGP(20:4(5Z,8Z,11Z,14Z)/16:1(9Z)) + Cytidine monophosphate; enzyme: CDP-diacylglycerol--glycerol-3-phosphate 3-phosphatidyltransferase, mitochondrial (Pgs1)

Proteins:
Glycerol-3-phosphate dehydrogenase [NAD(+)], cytoplasmic (Gpd1, P13707); Glycerol-3-phosphate dehydrogenase [NAD(+)], cytoplasmic (Gpd1, Q5DTS5); 1-Acyl-sn-glycerol-3-phosphate acyltransferase epsilon (Agpat5, Q9D1E8); 1-acyl-sn-glycerol-3-phosphate acyltransferase epsilon (Agpat5, Q8CGN6); Phosphatidate cytidylyltransferase 2 (Cds2, Q99L43); Phosphatidate cytidylyltransferase 2 (Cds2, Q6NSU1); CDP-diacylglycerol--glycerol-3-phosphate 3-phosphatidyltransferase, mitochondrial (Pgs1, Q8BHF7); CDP-diacylglycerol--glycerol-3-phosphate 3-phosphatidyltransferase, mitochondrial (Pgs1, Q8R4R7); Phosphatidylglycerophosphatase and protein-tyrosine phosphatase 1 (Ptpmt1, Q66GT5); Phosphatidylglycerophosphatase and protein-tyrosine phosphatase 1 (Ptpmt1, Q9D622); Glycerol-3-phosphate acyltransferase; Cardiolipin synthase

Genes in the diagram:
Gpam, Crls1

Metabolites:
Arachidonyl-CoA; CDP-DG(16:1(9Z)/18:2(9Z,12Z)); CDP-DG(20:4(5Z,8Z,11Z,14Z)/16:1(9Z)); Coenzyme A; Cytidine monophosphate; Cytidine triphosphate; Dihydroxyacetone phosphate; Glycerol 3-phosphate; Hydrogen Ion; LysoPA(20:4(5Z,8Z,11Z,14Z)/0:0); NAD; NADH; PA(20:4(5Z,8Z,11Z,14Z)/16:1(9Z)); Palmitoleyl-CoA; PG(16:0/16:0); PGP(20:4(5Z,8Z,11Z,14Z)/16:1(9Z)); Phosphate; Pyrophosphate; Water

References:
PMID 3027100, PMID 3755721, PMID 3015943, PMID 1721057, PMID 16682971, PMID 16141072